Path2Models BMID000000141872: Biosynthesis of type II polyketide products
Organism: Burkholderia sp. YI23
1 reaction and 2 genes.
The model assigns no subsystems; reactions are grouped by the KEGG pathway of their KEGG reaction, so a group may be only a fragment of its pathway. Arrows are two-way because the pipeline did not curate directions.

reaction | equation | compartment | EC | gene rule | PMID
FMNH2:NAD+ oxidoreductase | 2 H(+) + NADH(2-) + flavin mononucleotide ⇌ FMNH2 + NAD(+) | intracellular | 1.5.1.-, 1.5.1.29, 1.5.1.39, 1.5.1.41, 1.5.1.42 | BYI23_C009630 or BYI23_D004810 | -

Genes: BYI23_C009630, BYI23_D004810